# Cardiolipin Biosynthesis CL(8:0/i-16:0/a-21:0/a-25:0) (SMP0567174)

Organism: Bos taurus
Category: Metabolite Pathway / Metabolic
Propagated by homology from SMP0438165

## Summary
Cardiolipin (CL) is an important component of the inner mitochondrial membrane where it constitutes about 20% of the total lipid composition. It is essential for the optimal function of numerous enzymes that are involved in mitochondrial energy metabolism (Wikipedia). Cardiolipin biosynthesis occurs mainly in the mitochondria, but there also exists an alternative synthesis route for CDP-diacylglycerol that takes place in the endoplasmic reticulum. This second route may supplement this pathway. All membrane-localized enzymes are coloured dark green in the image. First, dihydroxyacetone phosphate (or glycerone phosphate) from glycolysis is used by the cytosolic enzyme glycerol-3-phosphate dehydrogenase [NAD(+)] to synthesize sn-glycerol 3-phosphate. Second, the mitochondrial outer membrane enzyme glycerol-3-phosphate acyltransferase esterifies an acyl-group to the sn-1 position of sn-glycerol 3-phosphate to form 1-acyl-sn-glycerol 3-phosphate (lysophosphatidic acid or LPA). Third, the enzyme 1-acyl-sn-glycerol-3-phosphate acyltransferase converts LPA into phosphatidic acid (PA or 1,2-diacyl-sn-glycerol 3-phosphate) by esterifying an acyl-group to the sn-2 position of the glycerol backbone. PA is then transferred to the inner mitochondrial membrane to continue cardiolipin synthesis. Fourth, magnesium-dependent phosphatidate cytidylyltransferase catalyzes the conversion of PA into CDP-diacylglycerol. Fifth, CDP-diacylglycerol--glycerol-3-phosphate 3-phosphatidyltransferase synthesizes phosphatidylglycerophosphate (PGP). Sixth, phosphatidylglycerophosphatase and protein-tyrosine phosphatase dephosphorylates PGP to form phosphatidylglycerol (PG). Last, cardiolipin synthase catalyzes the synthesis of cardiolipin by transferring a phosphatidyl group from a second CDP-diacylglycerol to PG. It requires a divalent metal cation cofactor.

## Reactions among these elements
1. Dihydroxyacetone phosphate + NADH => Glycerol 3-phosphate + NAD; enzyme: Glycerol-3-phosphate dehydrogenase [NAD(+)], cytoplasmic (GPD1)
2. Octanoyl-CoA + Glycerol 3-phosphate => Coenzyme A + LysoPA(8:0/0:0); enzyme: Glycerol-3-phosphate acyltransferase (GNPAT)
3. LysoPA(8:0/0:0) + Isohexadecanoyl-CoA => Coenzyme A + PA(8:0/i-16:0); enzyme: 1-Acyl-sn-glycerol-3-phosphate acyltransferase epsilon

## Proteins
Glycerol-3-phosphate dehydrogenase [NAD(+)], cytoplasmic (GPD1, Q5EA88); Glycerol-3-phosphate dehydrogenase [NAD(+)], cytoplasmic (GPD1, Q2HJE6); Phosphatidate cytidylyltransferase 2 (CDS2, A0JNC1); CDP-diacylglycerol--glycerol-3-phosphate 3-phosphatidyltransferase, mitochondrial (PGS1, Q2KJ28); Glycerol-3-phosphate acyltransferase; 1-Acyl-sn-glycerol-3-phosphate acyltransferase epsilon; Phosphatidylglycerophosphatase and protein-tyrosine phosphatase 1; Cardiolipin synthase

## Genes in the diagram
GPAM, AGPAT4, PTPMT1, CRLS1

## Metabolites
CDP-DG(a-21:0/a-25:0); Coenzyme A; Cytidine monophosphate; Cytidine triphosphate; Dihydroxyacetone phosphate; Glycerol 3-phosphate; Hydrogen Ion; Isohexadecanoyl-CoA; LysoPA(8:0/0:0); NAD; NADH; Octanoyl-CoA; PA(8:0/i-16:0); PG(16:0/16:0); Phosphate; Pyrophosphate; Water

## References
PMID 16305752, PMID 16276094, PMID 19393038